modelPP_Insulin (edkerk/pcSecYeastSpecies): Reactions with no subsystem (part 57 of 115)
Organism: Komagataella phaffii GS115
18082 reactions and 849 genes.

11618. PAS_chr2-1_0257_Post_translation_PSTA_sec_SEC61SEC63C_complex
   PAS_chr2-1_0257_translocate_2 → PAS_chr2-1_0257_translocate_3  (cytoplasm)

11619. PAS_chr2-1_0263_Post_translation_PSTA_sec_RAC_complex
   PAS_chr2-1_0263_peptide → PAS_chr2-1_0263_translocate_1  (cytoplasm)

11620. PAS_chr2-1_0263_Post_translation_PSTA_sec_Ssa1_Ydj1_Snl1_complex
   H2O + ATP + PAS_chr2-1_0263_translocate_1 → H+ + Phosphate + ADP + PAS_chr2-1_0263_translocate_2  (cytoplasm)

11621. PAS_chr2-1_0263_Post_translation_PSTA_sec_SEC61SEC63C_complex
   PAS_chr2-1_0263_translocate_2 → PAS_chr2-1_0263_translocate_3  (cytoplasm)

11622. PAS_chr2-1_0269 folding into c
   PAS_chr2-1_0269_peptide → PAS_chr2-1_0269_folding  (cytoplasm)

11623. PAS_chr2-1_0269 Misfolding
   PAS_chr2-1_0269_folding → PAS_chr2-1_0269_misfolding  (cytoplasm)

11624. PAS_chr2-1_0269 Misfolding
   PAS_chr2-1_0269_misfolding → PAS_chr2-1_0269_subunit  (cytoplasm)

11625. r_PAS_chr2-1_0269_subunit_degradation
   652 H2O + 652 ATP + PAS_chr2-1_0269_subunit → 652 H+ + 652 Phosphate + 14 L-Glutamine + 30 L-Glutamate + 652 ADP + 8 L-Methionine + 42 L-Serine + 31 L-Alanine + 38 L-Aspartate + 25 Glycine + 25 L-Asparagine + 14 L-Arginine + 4 L-Tryptophan + 26 L-Phenylalanine + 37 L-Lysine + 20 L-Tyrosine + 42 L-Threonine + L-Cysteine + 43 L-Leucine + 8 L-Histidine + 38 L-Valine + 20 L-Proline + 37 L-Isoleucine  (cytoplasm)

11626. PAS_chr2-1_0273 folding into c
   PAS_chr2-1_0273_peptide → PAS_chr2-1_0273_folding  (cytoplasm)

11627. PAS_chr2-1_0273 Misfolding
   PAS_chr2-1_0273_folding → PAS_chr2-1_0273_misfolding  (cytoplasm)

11628. PAS_chr2-1_0273 Misfolding
   PAS_chr2-1_0273_misfolding → PAS_chr2-1_0273_subunit  (cytoplasm)

11629. r_PAS_chr2-1_0273_subunit_degradation
   393 H2O + 393 ATP + PAS_chr2-1_0273_subunit → 393 H+ + 393 Phosphate + 11 L-Glutamine + 19 L-Glutamate + 393 ADP + 7 L-Methionine + 24 L-Serine + 14 L-Alanine + 17 L-Aspartate + 20 Glycine + 18 L-Asparagine + 9 L-Arginine + 2 L-Tryptophan + 17 L-Phenylalanine + 15 L-Lysine + 12 L-Tyrosine + 16 L-Threonine + 5 L-Cysteine + 38 L-Leucine + 9 L-Histidine + 24 L-Valine + 12 L-Proline + 15 L-Isoleucine  (cytoplasm)

11630. PAS_chr2-1_0279_Post_translation_PSTA_sec_RAC_complex
   PAS_chr2-1_0279_peptide → PAS_chr2-1_0279_translocate_1  (cytoplasm)

11631. PAS_chr2-1_0279_Post_translation_PSTA_sec_Ssa1_Ydj1_Snl1_complex
   H2O + ATP + PAS_chr2-1_0279_translocate_1 → H+ + Phosphate + ADP + PAS_chr2-1_0279_translocate_2  (cytoplasm)

11632. PAS_chr2-1_0279_Post_translation_PSTA_sec_SEC61SEC63C_complex
   PAS_chr2-1_0279_translocate_2 → PAS_chr2-1_0279_translocate_3  (cytoplasm)

11633. PAS_chr2-1_0280_Post_translation_PSTA_sec_RAC_complex
   PAS_chr2-1_0280_peptide → PAS_chr2-1_0280_translocate_1  (cytoplasm)

11634. PAS_chr2-1_0280_Post_translation_PSTA_sec_Ssa1_Ydj1_Snl1_complex
   H2O + ATP + PAS_chr2-1_0280_translocate_1 → H+ + Phosphate + ADP + PAS_chr2-1_0280_translocate_2  (cytoplasm)

11635. PAS_chr2-1_0280_Post_translation_PSTA_sec_SEC61SEC63C_complex
   PAS_chr2-1_0280_translocate_2 → PAS_chr2-1_0280_translocate_3  (cytoplasm)

11636. PAS_chr2-1_0280_OG_EROG_Pmt2p_Pmt5p_Pmt1p_Pmt6p_Pmt4p_complex ER O-glycosylation
   Dolichyl phosphate D-mannose + PAS_chr2-1_0280 → Dolichyl phosphate + PAS_chr2-1_0280_OG_M1  (endoplasmic reticulum)

11637. PAS_chr2-1_0280_OG_M1_ERNG_NG_OSTC_complex ER N-glycosylation
   2 (Glc)3(GlcNAc)2(Man)9(PP-Dol)1 + PAS_chr2-1_0280_OG_M1 → 2 Dolichyl phosphate + PAS_chr2-1_0280_OG_M1_G3M9  (endoplasmic reticulum)

11638. PAS_chr2-1_0280_OG_M1_ERNG_FLI_NG_Cwh41p_complex ER Glycan trimming I
   2 H2O + PAS_chr2-1_0280_OG_M1_G3M9 → 2 D-Glucose + PAS_chr2-1_0280_OG_M1_G2M9  (endoplasmic reticulum)

11639. PAS_chr2-1_0280_OG_M1_ERNG_FLII_NG_Rot2p_complex ER Glycan trimming II
   2 H2O + PAS_chr2-1_0280_OG_M1_G2M9 → 2 D-Glucose + PAS_chr2-1_0280_OG_M1_G1M9  (endoplasmic reticulum)

11640. PAS_chr2-1_0280_OG_M1_ERNG_FLIII_NG_Rot2p_complex ER Glycan trimming III
   2 H2O + PAS_chr2-1_0280_OG_M1_G1M9 → 2 D-Glucose + PAS_chr2-1_0280_OG_M1_M9  (endoplasmic reticulum)

11641. PAS_chr2-1_0280_OG_M1_ERNG_FLIV_NG_Mns1p_complex ER demanosylation I
   2 H2O + PAS_chr2-1_0280_OG_M1_M9 → 2 D-Mannose + PAS_chr2-1_0280_OG_M1_M8  (endoplasmic reticulum)

11642. PAS_chr2-1_0280_OG_M1_M8_COPII_TransM_ERGL1B_sec_Sec12p_Sar1p_Sec23p_Sec24p_Bet1p_Bos1p_complex Pre budding complex forming for soluble proteins
   H2O + GTP + PAS_chr2-1_0280_OG_M1_M8 → Phosphate + H+ + GDP + PAS_chr2-1_0280_OG_M1_M8_COP_coated  (endoplasmic reticulum)

11643. PAS_chr2-1_0280_OG_M1_M8_COPII_TransM_ERGL1B_sec_Sec12p_Sar1p_Shl23p_Lst1p_Bet1p_Bos1p_complex Pre budding complex forming for soluble proteins
   H2O + GTP + PAS_chr2-1_0280_OG_M1_M8 → Phosphate + H+ + GDP + PAS_chr2-1_0280_OG_M1_M8_COP_coated  (endoplasmic reticulum)

11644. PAS chr2-1 0280 OG M1 M9 ERAD misfold sec Kar2p complex
   37 ATP + 37 H2O + PAS_chr2-1_0280_OG_M1_M9 → 37 ADP + 37 Phosphate + 37 H+ + PAS_chr2-1_0280_OG_M1_M9_misf  (endoplasmic reticulum)

11645. PAS chr2-1 0280 OG M1 M9 ERAD2B
   PAS_chr2-1_0280_OG_M1_M9_misf → PAS_chr2-1_0280_OG_M1_M9_misf_G1  (endoplasmic reticulum)

11646. PAS_chr2-1_0280_OG_M1_M9_ER demanosylation_s_ERAD3A_sec_Mns1p_complex
   2 H2O + PAS_chr2-1_0280_OG_M1_M9_misf_G1 → 2 D-Mannose + PAS_chr2-1_0280_OG_M1_M9_misf_G2  (endoplasmic reticulum)

11647. PAS_chr2-1_0280_OG_M1_M9_ERNG_FL_NG_Htm1p_Pdi1P complex ER demanosylation
   2 H2O + PAS_chr2-1_0280_OG_M1_M9_misf_G2 → 2 D-Mannose + PAS_chr2-1_0280_OG_M1_M9_misf_G3  (endoplasmic reticulum)

11648. PAS chr2-1 0280 OG M1 M9 GPImisfoldII
   PAS_chr2-1_0280_OG_M1_M9_misf_G3 → PAS_chr2-1_0280_OG_M1_M9_misf_G4  (endoplasmic reticulum)

11649. PAS_chr2-1_0280_OG_M1_M9_Survaliancecplx formation of misfoled protein_Yos9p_Hrd3p_Hrd1p_Usa1p_Der1p
   PAS_chr2-1_0280_OG_M1_M9_misf_G4 → PAS_chr2-1_0280_OG_M1_M9_misf_G5  (endoplasmic reticulum)

11650. PAS chr2-1 0280 OG M1 M9 cycle accumulation
   PAS_chr2-1_0280_OG_M1_M9_misf → PAS_chr2-1_0280_OG_M1_M9_misf2  (endoplasmic reticulum)

11651. PAS chr2-1 0280 OG M1 M9 cycle accumulation sec acc kar2p complex
   370 ATP + 370 H2O + PAS_chr2-1_0280_OG_M1_M9_misf2 → 370 ADP + 370 Phosphate + 370 H+ + PAS_chr2-1_0280_OG_M1_M9_misfolding_acc  (endoplasmic reticulum)

11652. PAS_chr2-1_0292 folding into c
   PAS_chr2-1_0292_peptide → PAS_chr2-1_0292_folding  (cytoplasm)

11653. PAS_chr2-1_0292 Misfolding
   PAS_chr2-1_0292_folding → PAS_chr2-1_0292_misfolding  (cytoplasm)

11654. PAS_chr2-1_0292 Misfolding
   PAS_chr2-1_0292_misfolding → PAS_chr2-1_0292_subunit  (cytoplasm)

11655. r_PAS_chr2-1_0292_subunit_degradation
   261 H2O + 261 ATP + PAS_chr2-1_0292_subunit → 261 H+ + 261 Phosphate + 13 L-Glutamine + 10 L-Glutamate + 261 ADP + 5 L-Methionine + 12 L-Serine + 12 L-Alanine + 9 L-Aspartate + 10 Glycine + 13 L-Asparagine + 3 L-Arginine + 2 L-Tryptophan + 7 L-Phenylalanine + 11 L-Lysine + 7 L-Tyrosine + 21 L-Threonine + 6 L-Cysteine + 14 L-Leucine + 6 L-Histidine + 15 L-Valine + 13 L-Proline + 13 L-Isoleucine  (cytoplasm)

11656. PAS_chr2-1_0303_Post_translation_PSTA_sec_RAC_complex
   PAS_chr2-1_0303_peptide → PAS_chr2-1_0303_translocate_1  (cytoplasm)

11657. PAS_chr2-1_0303_Post_translation_PSTA_sec_Ssa1_Ydj1_Snl1_complex
   H2O + ATP + PAS_chr2-1_0303_translocate_1 → H+ + Phosphate + ADP + PAS_chr2-1_0303_translocate_2  (cytoplasm)

11658. PAS_chr2-1_0303_Post_translation_PSTA_sec_SEC61SEC63C_complex
   PAS_chr2-1_0303_translocate_2 → PAS_chr2-1_0303_translocate_3  (cytoplasm)

11659. PAS_chr2-1_0307_Post_translation_PSTA_sec_RAC_complex
   PAS_chr2-1_0307_peptide → PAS_chr2-1_0307_translocate_1  (cytoplasm)

11660. PAS_chr2-1_0307_Post_translation_PSTA_sec_Ssa1_Ydj1_Snl1_complex
   H2O + ATP + PAS_chr2-1_0307_translocate_1 → H+ + Phosphate + ADP + PAS_chr2-1_0307_translocate_2  (cytoplasm)

11661. PAS_chr2-1_0307_Post_translation_PSTA_sec_SEC61SEC63C_complex
   PAS_chr2-1_0307_translocate_2 → PAS_chr2-1_0307_translocate_3  (cytoplasm)

11662. PAS_chr2-1_0307_ERNG_NG_OSTC_complex ER N-glycosylation
   5 (Glc)3(GlcNAc)2(Man)9(PP-Dol)1 + PAS_chr2-1_0307 → 5 Dolichyl phosphate + PAS_chr2-1_0307_G3M9  (endoplasmic reticulum)

11663. PAS_chr2-1_0307_ERNG_FLI_NG_Cwh41p_complex ER Glycan trimming I
   5 H2O + PAS_chr2-1_0307_G3M9 → 5 D-Glucose + PAS_chr2-1_0307_G2M9  (endoplasmic reticulum)

11664. PAS_chr2-1_0307_ERNG_FLII_NG_Rot2p_complex ER Glycan trimming II
   5 H2O + PAS_chr2-1_0307_G2M9 → 5 D-Glucose + PAS_chr2-1_0307_G1M9  (endoplasmic reticulum)

11665. PAS_chr2-1_0307_ERNG_FLIII_NG_Rot2p_complex ER Glycan trimming III
   5 H2O + PAS_chr2-1_0307_G1M9 → 5 D-Glucose + PAS_chr2-1_0307_M9  (endoplasmic reticulum)

11666. PAS_chr2-1_0307_ERNG_FLIV_NG_Mns1p_complex ER demanosylation I
   5 H2O + PAS_chr2-1_0307_M9 → 5 D-Mannose + PAS_chr2-1_0307_M8  (endoplasmic reticulum)

11667. PAS_chr2-1_0307_M8_s_COPII_normal_ERGL1A_sec_Sec12p_Sar1p_Sec23p_Sec24p_Erv29p_Bet1p_Bos1p_complex Pre budding complex forming for soluble proteins
   H2O + GTP + PAS_chr2-1_0307_M8 → Phosphate + H+ + GDP + PAS_chr2-1_0307_M8_COP_coated  (endoplasmic reticulum)

11668. PAS_chr2-1_0307_M8_s_COPII_normal_ERGL1A_sec_Sec12p_Sar1p_Shl23p_Lst1p_Erv29p_Bet1p_Bos1p_complex Pre budding complex forming for soluble proteins
   H2O + GTP + PAS_chr2-1_0307_M8 → Phosphate + H+ + GDP + PAS_chr2-1_0307_M8_COP_coated  (endoplasmic reticulum)

11669. PAS chr2-1 0307 M9 ERAD misfold sec Kar2p complex
   20 ATP + 20 H2O + PAS_chr2-1_0307_M9 → 20 ADP + 20 Phosphate + 20 H+ + PAS_chr2-1_0307_M9_misf  (endoplasmic reticulum)

11670. PAS chr2-1 0307 M9 ERAD2B
   PAS_chr2-1_0307_M9_misf → PAS_chr2-1_0307_M9_misf_G1  (endoplasmic reticulum)

11671. PAS_chr2-1_0307_M9_ER demanosylation_s_ERAD3A_sec_Mns1p_complex
   5 H2O + PAS_chr2-1_0307_M9_misf_G1 → 5 D-Mannose + PAS_chr2-1_0307_M9_misf_G2  (endoplasmic reticulum)

11672. PAS_chr2-1_0307_M9_ERNG_FL_NG_Htm1p_Pdi1P complex ER demanosylation
   5 H2O + PAS_chr2-1_0307_M9_misf_G2 → 5 D-Mannose + PAS_chr2-1_0307_M9_misf_G3  (endoplasmic reticulum)

11673. PAS chr2-1 0307 M9 GPImisfoldII
   PAS_chr2-1_0307_M9_misf_G3 → PAS_chr2-1_0307_M9_misf_G4  (endoplasmic reticulum)

11674. PAS_chr2-1_0307_M9_Survaliancecplx formation of misfoled protein_Yos9p_Hrd3p_Hrd1p_Usa1p_Der1p
   PAS_chr2-1_0307_M9_misf_G4 → PAS_chr2-1_0307_M9_misf_G5  (endoplasmic reticulum)

11675. PAS chr2-1 0307 M9 cycle accumulation
   PAS_chr2-1_0307_M9_misf → PAS_chr2-1_0307_M9_misf2  (endoplasmic reticulum)

11676. PAS chr2-1 0307 M9 cycle accumulation sec acc kar2p complex
   200 ATP + 200 H2O + PAS_chr2-1_0307_M9_misf2 → 200 ADP + 200 Phosphate + 200 H+ + PAS_chr2-1_0307_M9_misfolding_acc  (endoplasmic reticulum)

11677. PAS_chr2-1_0308 folding into c
   PAS_chr2-1_0308_peptide → PAS_chr2-1_0308_folding  (cytoplasm)

11678. PAS_chr2-1_0308 Misfolding
   PAS_chr2-1_0308_folding → PAS_chr2-1_0308_misfolding  (cytoplasm)

11679. PAS_chr2-1_0308 Misfolding
   PAS_chr2-1_0308_misfolding → PAS_chr2-1_0308_subunit  (cytoplasm)

11680. r_PAS_chr2-1_0308_subunit_degradation
   655 H2O + 655 ATP + PAS_chr2-1_0308_subunit → 655 H+ + 655 Phosphate + 15 L-Glutamine + 41 L-Glutamate + 655 ADP + 8 L-Methionine + 27 L-Serine + 27 L-Alanine + 33 L-Aspartate + 33 Glycine + 23 L-Asparagine + 24 L-Arginine + 5 L-Tryptophan + 26 L-Phenylalanine + 44 L-Lysine + 24 L-Tyrosine + 21 L-Threonine + 3 L-Cysteine + 44 L-Leucine + 12 L-Histidine + 35 L-Valine + 26 L-Proline + 34 L-Isoleucine  (cytoplasm)

11681. PAS_chr2-1_0311 folding into c
   PAS_chr2-1_0311_peptide → PAS_chr2-1_0311_folding  (cytoplasm)

11682. PAS_chr2-1_0311 Misfolding
   PAS_chr2-1_0311_folding → PAS_chr2-1_0311_misfolding  (cytoplasm)

11683. PAS_chr2-1_0311 Misfolding
   PAS_chr2-1_0311_misfolding → PAS_chr2-1_0311_subunit  (cytoplasm)

11684. r_PAS_chr2-1_0311_subunit_degradation
   1352 H2O + 1352 ATP + PAS_chr2-1_0311_subunit → 1352 H+ + 1352 Phosphate + 33 L-Glutamine + 71 L-Glutamate + 1352 ADP + 9 L-Methionine + 93 L-Serine + 59 L-Alanine + 69 L-Aspartate + 59 Glycine + 58 L-Asparagine + 49 L-Arginine + 6 L-Tryptophan + 63 L-Phenylalanine + 77 L-Lysine + 41 L-Tyrosine + 40 L-Threonine + 10 L-Cysteine + 106 L-Leucine + 21 L-Histidine + 61 L-Valine + 44 L-Proline + 72 L-Isoleucine  (cytoplasm)

11685. PAS_chr2-1_0313 folding into c
   PAS_chr2-1_0313_peptide → PAS_chr2-1_0313_folding  (cytoplasm)

11686. PAS_chr2-1_0313 Misfolding
   PAS_chr2-1_0313_folding → PAS_chr2-1_0313_misfolding  (cytoplasm)

11687. PAS_chr2-1_0313 Misfolding
   PAS_chr2-1_0313_misfolding → PAS_chr2-1_0313_subunit  (cytoplasm)

11688. r_PAS_chr2-1_0313_subunit_degradation
   468 H2O + 468 ATP + PAS_chr2-1_0313_subunit → 468 H+ + 468 Phosphate + 6 L-Glutamine + 20 L-Glutamate + 468 ADP + 5 L-Methionine + 21 L-Serine + 30 L-Alanine + 23 L-Aspartate + 28 Glycine + 14 L-Asparagine + 7 L-Arginine + 3 L-Tryptophan + 11 L-Phenylalanine + 29 L-Lysine + 8 L-Tyrosine + 28 L-Threonine + 8 L-Cysteine + 30 L-Leucine + 9 L-Histidine + 40 L-Valine + 16 L-Proline + 25 L-Isoleucine  (cytoplasm)

11689. PAS_chr2-1_0343 folding into c
   PAS_chr2-1_0343_peptide → PAS_chr2-1_0343_folding  (cytoplasm)

11690. PAS_chr2-1_0343 Misfolding
   PAS_chr2-1_0343_folding → PAS_chr2-1_0343_misfolding  (cytoplasm)

11691. PAS_chr2-1_0343 Misfolding
   PAS_chr2-1_0343_misfolding → PAS_chr2-1_0343_subunit  (cytoplasm)

11692. r_PAS_chr2-1_0343_subunit_degradation
   646 H2O + 646 ATP + PAS_chr2-1_0343_subunit → 646 H+ + 646 Phosphate + 10 L-Glutamine + 27 L-Glutamate + 646 ADP + 8 L-Methionine + 37 L-Serine + 31 L-Alanine + 38 L-Aspartate + 37 Glycine + 30 L-Asparagine + 15 L-Arginine + 5 L-Tryptophan + 26 L-Phenylalanine + 33 L-Lysine + 23 L-Tyrosine + 29 L-Threonine + 9 L-Cysteine + 43 L-Leucine + 17 L-Histidine + 32 L-Valine + 21 L-Proline + 27 L-Isoleucine  (cytoplasm)

11693. PAS_chr2-1_0346 folding into c
   PAS_chr2-1_0346_peptide → PAS_chr2-1_0346_folding  (cytoplasm)

11694. PAS_chr2-1_0346 Misfolding
   PAS_chr2-1_0346_folding → PAS_chr2-1_0346_misfolding  (cytoplasm)

11695. PAS_chr2-1_0346 Misfolding
   PAS_chr2-1_0346_misfolding → PAS_chr2-1_0346_subunit  (cytoplasm)

11696. r_PAS_chr2-1_0346_subunit_degradation
   967 H2O + 967 ATP + PAS_chr2-1_0346_subunit → 967 H+ + 967 Phosphate + 22 L-Glutamine + 52 L-Glutamate + 967 ADP + 8 L-Methionine + 55 L-Serine + 43 L-Alanine + 41 L-Aspartate + 44 Glycine + 46 L-Asparagine + 27 L-Arginine + 14 L-Tryptophan + 32 L-Phenylalanine + 56 L-Lysine + 34 L-Tyrosine + 40 L-Threonine + 13 L-Cysteine + 76 L-Leucine + 16 L-Histidine + 49 L-Valine + 35 L-Proline + 42 L-Isoleucine  (cytoplasm)

11697. PAS_chr2-1_0358 folding into c
   PAS_chr2-1_0358_peptide → PAS_chr2-1_0358_folding  (cytoplasm)

11698. PAS_chr2-1_0358 Misfolding
   PAS_chr2-1_0358_folding → PAS_chr2-1_0358_misfolding  (cytoplasm)

11699. PAS_chr2-1_0358 Misfolding
   PAS_chr2-1_0358_misfolding → PAS_chr2-1_0358_subunit  (cytoplasm)

11700. r_PAS_chr2-1_0358_subunit_degradation
   507 H2O + 507 ATP + PAS_chr2-1_0358_subunit → 507 H+ + 507 Phosphate + 14 L-Glutamine + 20 L-Glutamate + 507 ADP + 13 L-Methionine + 29 L-Serine + 26 L-Alanine + 25 L-Aspartate + 23 Glycine + 19 L-Asparagine + 17 L-Arginine + 2 L-Tryptophan + 12 L-Phenylalanine + 19 L-Lysine + 11 L-Tyrosine + 28 L-Threonine + 8 L-Cysteine + 44 L-Leucine + 9 L-Histidine + 27 L-Valine + 18 L-Proline + 27 L-Isoleucine  (cytoplasm)

11701. PAS_chr2-1_0360 folding into c
   PAS_chr2-1_0360_peptide → PAS_chr2-1_0360_folding  (cytoplasm)

11702. PAS_chr2-1_0360 Misfolding
   PAS_chr2-1_0360_folding → PAS_chr2-1_0360_misfolding  (cytoplasm)

11703. PAS_chr2-1_0360 Misfolding
   PAS_chr2-1_0360_misfolding → PAS_chr2-1_0360_subunit  (cytoplasm)

11704. r_PAS_chr2-1_0360_subunit_degradation
   474 H2O + 474 ATP + PAS_chr2-1_0360_subunit → 474 H+ + 474 Phosphate + 13 L-Glutamine + 23 L-Glutamate + 474 ADP + 3 L-Methionine + 35 L-Serine + 20 L-Alanine + 19 L-Aspartate + 29 Glycine + 14 L-Asparagine + 18 L-Arginine + 2 L-Tryptophan + 16 L-Phenylalanine + 21 L-Lysine + 12 L-Tyrosine + 17 L-Threonine + 4 L-Cysteine + 45 L-Leucine + 9 L-Histidine + 31 L-Valine + 14 L-Proline + 21 L-Isoleucine  (cytoplasm)

11705. PAS_chr2-1_0368 folding into c
   PAS_chr2-1_0368_peptide → PAS_chr2-1_0368_folding  (cytoplasm)

11706. PAS_chr2-1_0368 Misfolding
   PAS_chr2-1_0368_folding → PAS_chr2-1_0368_misfolding  (cytoplasm)

11707. PAS_chr2-1_0368 Misfolding
   PAS_chr2-1_0368_misfolding → PAS_chr2-1_0368_subunit  (cytoplasm)

11708. r_PAS_chr2-1_0368_subunit_degradation
   1017 H2O + 1017 ATP + PAS_chr2-1_0368_subunit → 1017 H+ + 1017 Phosphate + 23 L-Glutamine + 64 L-Glutamate + 1017 ADP + 16 L-Methionine + 46 L-Serine + 58 L-Alanine + 57 L-Aspartate + 61 Glycine + 24 L-Asparagine + 35 L-Arginine + 6 L-Tryptophan + 32 L-Phenylalanine + 65 L-Lysine + 17 L-Tyrosine + 48 L-Threonine + 10 L-Cysteine + 60 L-Leucine + 18 L-Histidine + 49 L-Valine + 38 L-Proline + 57 L-Isoleucine  (cytoplasm)

11709. PAS_chr2-1_0391 folding into c
   PAS_chr2-1_0391_peptide → PAS_chr2-1_0391_folding  (cytoplasm)

11710. PAS_chr2-1_0391 Misfolding
   PAS_chr2-1_0391_folding → PAS_chr2-1_0391_misfolding  (cytoplasm)

11711. PAS_chr2-1_0391 Misfolding
   PAS_chr2-1_0391_misfolding → PAS_chr2-1_0391_subunit  (cytoplasm)

11712. r_PAS_chr2-1_0391_subunit_degradation
   911 H2O + 911 ATP + PAS_chr2-1_0391_subunit → 911 H+ + 911 Phosphate + 23 L-Glutamine + 48 L-Glutamate + 911 ADP + 17 L-Methionine + 37 L-Serine + 40 L-Alanine + 39 L-Aspartate + 48 Glycine + 29 L-Asparagine + 29 L-Arginine + 17 L-Tryptophan + 34 L-Phenylalanine + 42 L-Lysine + 43 L-Tyrosine + 36 L-Threonine + 20 L-Cysteine + 63 L-Leucine + 17 L-Histidine + 44 L-Valine + 36 L-Proline + 40 L-Isoleucine  (cytoplasm)

11713. PAS_chr2-1_0402 folding into c
   PAS_chr2-1_0402_peptide → PAS_chr2-1_0402_folding  (cytoplasm)

11714. PAS_chr2-1_0402 Misfolding
   PAS_chr2-1_0402_folding → PAS_chr2-1_0402_misfolding  (cytoplasm)

11715. PAS_chr2-1_0402 Misfolding
   PAS_chr2-1_0402_misfolding → PAS_chr2-1_0402_subunit  (cytoplasm)

11716. r_PAS_chr2-1_0402_subunit_degradation
   1285 H2O + 1285 ATP + PAS_chr2-1_0402_subunit → 1285 H+ + 1285 Phosphate + 30 L-Glutamine + 68 L-Glutamate + 1285 ADP + 11 L-Methionine + 85 L-Serine + 72 L-Alanine + 59 L-Aspartate + 81 Glycine + 37 L-Asparagine + 53 L-Arginine + 11 L-Tryptophan + 39 L-Phenylalanine + 56 L-Lysine + 32 L-Tyrosine + 63 L-Threonine + 15 L-Cysteine + 80 L-Leucine + 19 L-Histidine + 73 L-Valine + 35 L-Proline + 71 L-Isoleucine  (cytoplasm)

11717. PAS_chr2-1_0409_Post_translation_PSTA_sec_RAC_complex
   PAS_chr2-1_0409_peptide → PAS_chr2-1_0409_translocate_1  (cytoplasm)

11718. PAS_chr2-1_0409_Post_translation_PSTA_sec_Ssa1_Ydj1_Snl1_complex
   H2O + ATP + PAS_chr2-1_0409_translocate_1 → H+ + Phosphate + ADP + PAS_chr2-1_0409_translocate_2  (cytoplasm)

11719. PAS_chr2-1_0409_Post_translation_PSTA_sec_SEC61SEC63C_complex
   PAS_chr2-1_0409_translocate_2 → PAS_chr2-1_0409_translocate_3  (cytoplasm)

11720. PAS_chr2-1_0415 folding into c
   PAS_chr2-1_0415_peptide → PAS_chr2-1_0415_folding  (cytoplasm)

11721. PAS_chr2-1_0415 Misfolding
   PAS_chr2-1_0415_folding → PAS_chr2-1_0415_misfolding  (cytoplasm)

11722. PAS_chr2-1_0415 Misfolding
   PAS_chr2-1_0415_misfolding → PAS_chr2-1_0415_subunit  (cytoplasm)

11723. r_PAS_chr2-1_0415_subunit_degradation
   742 H2O + 742 ATP + PAS_chr2-1_0415_subunit → 742 H+ + 742 Phosphate + 24 L-Glutamine + 35 L-Glutamate + 742 ADP + 8 L-Methionine + 47 L-Serine + 44 L-Alanine + 39 L-Aspartate + 32 Glycine + 28 L-Asparagine + 26 L-Arginine + 7 L-Tryptophan + 24 L-Phenylalanine + 37 L-Lysine + 19 L-Tyrosine + 25 L-Threonine + 10 L-Cysteine + 50 L-Leucine + 11 L-Histidine + 41 L-Valine + 31 L-Proline + 34 L-Isoleucine  (cytoplasm)

11724. PAS_chr2-1_0419_Post_translation_PSTA_sec_RAC_complex
   PAS_chr2-1_0419_peptide → PAS_chr2-1_0419_translocate_1  (cytoplasm)

11725. PAS_chr2-1_0419_Post_translation_PSTA_sec_Ssa1_Ydj1_Snl1_complex
   H2O + ATP + PAS_chr2-1_0419_translocate_1 → H+ + Phosphate + ADP + PAS_chr2-1_0419_translocate_2  (cytoplasm)

11726. PAS_chr2-1_0419_Post_translation_PSTA_sec_SEC61SEC63C_complex
   PAS_chr2-1_0419_translocate_2 → PAS_chr2-1_0419_translocate_3  (cytoplasm)

11727. PAS_chr2-1_0419_OG_EROG_Pmt2p_Pmt5p_Pmt1p_Pmt6p_Pmt4p_complex ER O-glycosylation
   Dolichyl phosphate D-mannose + PAS_chr2-1_0419 → Dolichyl phosphate + PAS_chr2-1_0419_OG_M1  (endoplasmic reticulum)

11728. PAS_chr2-1_0419_OG_M1_ERNG_NG_OSTC_complex ER N-glycosylation
   2 (Glc)3(GlcNAc)2(Man)9(PP-Dol)1 + PAS_chr2-1_0419_OG_M1 → 2 Dolichyl phosphate + PAS_chr2-1_0419_OG_M1_G3M9  (endoplasmic reticulum)

11729. PAS_chr2-1_0419_OG_M1_ERNG_FLI_NG_Cwh41p_complex ER Glycan trimming I
   2 H2O + PAS_chr2-1_0419_OG_M1_G3M9 → 2 D-Glucose + PAS_chr2-1_0419_OG_M1_G2M9  (endoplasmic reticulum)

11730. PAS_chr2-1_0419_OG_M1_ERNG_FLII_NG_Rot2p_complex ER Glycan trimming II
   2 H2O + PAS_chr2-1_0419_OG_M1_G2M9 → 2 D-Glucose + PAS_chr2-1_0419_OG_M1_G1M9  (endoplasmic reticulum)

11731. PAS_chr2-1_0419_OG_M1_ERNG_FLIII_NG_Rot2p_complex ER Glycan trimming III
   2 H2O + PAS_chr2-1_0419_OG_M1_G1M9 → 2 D-Glucose + PAS_chr2-1_0419_OG_M1_M9  (endoplasmic reticulum)

11732. PAS_chr2-1_0419_OG_M1_ERNG_FLIV_NG_Mns1p_complex ER demanosylation I
   2 H2O + PAS_chr2-1_0419_OG_M1_M9 → 2 D-Mannose + PAS_chr2-1_0419_OG_M1_M8  (endoplasmic reticulum)

11733. PAS_chr2-1_0419_OG_M1_M8_COPII_TransM_ERGL1B_sec_Sec12p_Sar1p_Sec23p_Sec24p_Bet1p_Bos1p_complex Pre budding complex forming for soluble proteins
   H2O + GTP + PAS_chr2-1_0419_OG_M1_M8 → Phosphate + H+ + GDP + PAS_chr2-1_0419_OG_M1_M8_COP_coated  (endoplasmic reticulum)

11734. PAS_chr2-1_0419_OG_M1_M8_COPII_TransM_ERGL1B_sec_Sec12p_Sar1p_Shl23p_Lst1p_Bet1p_Bos1p_complex Pre budding complex forming for soluble proteins
   H2O + GTP + PAS_chr2-1_0419_OG_M1_M8 → Phosphate + H+ + GDP + PAS_chr2-1_0419_OG_M1_M8_COP_coated  (endoplasmic reticulum)

11735. PAS chr2-1 0419 OG M1 M9 ERAD misfold sec Kar2p complex
   9 ATP + 9 H2O + PAS_chr2-1_0419_OG_M1_M9 → 9 ADP + 9 Phosphate + 9 H+ + PAS_chr2-1_0419_OG_M1_M9_misf  (endoplasmic reticulum)

11736. PAS chr2-1 0419 OG M1 M9 ERAD2B
   PAS_chr2-1_0419_OG_M1_M9_misf → PAS_chr2-1_0419_OG_M1_M9_misf_G1  (endoplasmic reticulum)

11737. PAS_chr2-1_0419_OG_M1_M9_ER demanosylation_s_ERAD3A_sec_Mns1p_complex
   2 H2O + PAS_chr2-1_0419_OG_M1_M9_misf_G1 → 2 D-Mannose + PAS_chr2-1_0419_OG_M1_M9_misf_G2  (endoplasmic reticulum)

11738. PAS_chr2-1_0419_OG_M1_M9_ERNG_FL_NG_Htm1p_Pdi1P complex ER demanosylation
   2 H2O + PAS_chr2-1_0419_OG_M1_M9_misf_G2 → 2 D-Mannose + PAS_chr2-1_0419_OG_M1_M9_misf_G3  (endoplasmic reticulum)

11739. PAS chr2-1 0419 OG M1 M9 GPImisfoldII
   PAS_chr2-1_0419_OG_M1_M9_misf_G3 → PAS_chr2-1_0419_OG_M1_M9_misf_G4  (endoplasmic reticulum)

11740. PAS_chr2-1_0419_OG_M1_M9_Survaliancecplx formation of misfoled protein_Yos9p_Hrd3p_Hrd1p_Usa1p_Der1p
   PAS_chr2-1_0419_OG_M1_M9_misf_G4 → PAS_chr2-1_0419_OG_M1_M9_misf_G5  (endoplasmic reticulum)

11741. PAS chr2-1 0419 OG M1 M9 cycle accumulation
   PAS_chr2-1_0419_OG_M1_M9_misf → PAS_chr2-1_0419_OG_M1_M9_misf2  (endoplasmic reticulum)

11742. PAS chr2-1 0419 OG M1 M9 cycle accumulation sec acc kar2p complex
   90 ATP + 90 H2O + PAS_chr2-1_0419_OG_M1_M9_misf2 → 90 ADP + 90 Phosphate + 90 H+ + PAS_chr2-1_0419_OG_M1_M9_misfolding_acc  (endoplasmic reticulum)

11743. PAS_chr2-1_0422 folding into c
   PAS_chr2-1_0422_peptide → PAS_chr2-1_0422_folding  (cytoplasm)

11744. PAS_chr2-1_0422 Misfolding
   PAS_chr2-1_0422_folding → PAS_chr2-1_0422_misfolding  (cytoplasm)

11745. PAS_chr2-1_0422 Misfolding
   PAS_chr2-1_0422_misfolding → PAS_chr2-1_0422_subunit  (cytoplasm)

11746. r_PAS_chr2-1_0422_subunit_degradation
   227 H2O + 227 ATP + PAS_chr2-1_0422_subunit → 227 H+ + 227 Phosphate + 6 L-Glutamine + 19 L-Glutamate + 227 ADP + 3 L-Methionine + 9 L-Serine + 6 L-Alanine + 16 L-Aspartate + 10 Glycine + 5 L-Asparagine + 11 L-Arginine + 2 L-Tryptophan + 9 L-Phenylalanine + 15 L-Lysine + 11 L-Tyrosine + 5 L-Threonine + L-Cysteine + 17 L-Leucine + 6 L-Histidine + 10 L-Valine + 6 L-Proline + 9 L-Isoleucine  (cytoplasm)

11747. PAS_chr2-1_0423_Post_translation_PSTA_sec_RAC_complex
   PAS_chr2-1_0423_peptide → PAS_chr2-1_0423_translocate_1  (cytoplasm)

11748. PAS_chr2-1_0423_Post_translation_PSTA_sec_Ssa1_Ydj1_Snl1_complex
   H2O + ATP + PAS_chr2-1_0423_translocate_1 → H+ + Phosphate + ADP + PAS_chr2-1_0423_translocate_2  (cytoplasm)

11749. PAS_chr2-1_0423_Post_translation_PSTA_sec_SEC61SEC63C_complex
   PAS_chr2-1_0423_translocate_2 → PAS_chr2-1_0423_translocate_3  (cytoplasm)

11750. PAS_chr2-1_0424 folding into c
   PAS_chr2-1_0424_peptide → PAS_chr2-1_0424_folding  (cytoplasm)

11751. PAS_chr2-1_0424 Misfolding
   PAS_chr2-1_0424_folding → PAS_chr2-1_0424_misfolding  (cytoplasm)

11752. PAS_chr2-1_0424 Misfolding
   PAS_chr2-1_0424_misfolding → PAS_chr2-1_0424_subunit  (cytoplasm)

11753. r_PAS_chr2-1_0424_subunit_degradation
   1281 H2O + 1281 ATP + PAS_chr2-1_0424_subunit → 1281 H+ + 1281 Phosphate + 38 L-Glutamine + 67 L-Glutamate + 1281 ADP + 18 L-Methionine + 76 L-Serine + 40 L-Alanine + 55 L-Aspartate + 56 Glycine + 75 L-Asparagine + 42 L-Arginine + 11 L-Tryptophan + 50 L-Phenylalanine + 78 L-Lysine + 43 L-Tyrosine + 55 L-Threonine + 13 L-Cysteine + 90 L-Leucine + 26 L-Histidine + 55 L-Valine + 27 L-Proline + 72 L-Isoleucine  (cytoplasm)

11754. PAS_chr2-1_0437 folding into c
   PAS_chr2-1_0437_peptide → PAS_chr2-1_0437_folding  (cytoplasm)

11755. PAS_chr2-1_0437 Misfolding
   PAS_chr2-1_0437_folding → PAS_chr2-1_0437_misfolding  (cytoplasm)

11756. PAS_chr2-1_0437 Misfolding
   PAS_chr2-1_0437_misfolding → PAS_chr2-1_0437_subunit  (cytoplasm)

11757. r_PAS_chr2-1_0437_subunit_degradation
   432 H2O + 432 ATP + PAS_chr2-1_0437_subunit → 432 H+ + 432 Phosphate + 5 L-Glutamine + 17 L-Glutamate + 432 ADP + 6 L-Methionine + 26 L-Serine + 31 L-Alanine + 20 L-Aspartate + 29 Glycine + 15 L-Asparagine + 10 L-Arginine + 3 L-Tryptophan + 11 L-Phenylalanine + 25 L-Lysine + 11 L-Tyrosine + 26 L-Threonine + 2 L-Cysteine + 20 L-Leucine + 5 L-Histidine + 37 L-Valine + 12 L-Proline + 23 L-Isoleucine  (cytoplasm)

11758. PAS_chr2-1_0453 folding into c
   PAS_chr2-1_0453_peptide → PAS_chr2-1_0453_folding  (cytoplasm)

11759. PAS_chr2-1_0453 Misfolding
   PAS_chr2-1_0453_folding → PAS_chr2-1_0453_misfolding  (cytoplasm)

11760. PAS_chr2-1_0453 Misfolding
   PAS_chr2-1_0453_misfolding → PAS_chr2-1_0453_subunit  (cytoplasm)

11761. r_PAS_chr2-1_0453_subunit_degradation
   643 H2O + 643 ATP + PAS_chr2-1_0453_subunit → 643 H+ + 643 Phosphate + 17 L-Glutamine + 28 L-Glutamate + 643 ADP + 12 L-Methionine + 41 L-Serine + 45 L-Alanine + 29 L-Aspartate + 40 Glycine + 24 L-Asparagine + 10 L-Arginine + 8 L-Tryptophan + 20 L-Phenylalanine + 36 L-Lysine + 16 L-Tyrosine + 27 L-Threonine + 6 L-Cysteine + 33 L-Leucine + 5 L-Histidine + 35 L-Valine + 23 L-Proline + 41 L-Isoleucine  (cytoplasm)

11762. PAS_chr2-1_0454 signal peptide recognition
   PAS_chr2-1_0454_peptide → PAS_chr2-1_0454_translocate_1  (cytoplasm)

11763. PAS_chr2-1_0454 signal peptide recognition
   PAS_chr2-1_0454_translocate_1 → PAS_chr2-1_0454_translocate_2  (cytoplasm)

11764. Biding of PAS_chr2-1_0454-SRPC-SRC to the translocator SEC61C SRCPC and SRC dissociation
   2 H2O + 2 GTP + PAS_chr2-1_0454_translocate_2 → H+ + 2 Phosphate + 2 GDP + PAS_chr2-1_0454_translocate_3  (cytoplasm)

11765. Biding of PAS_chr2-1_0454-SRPC-SRC to the translocator SEC61C alternative SRCPC and SRC dissociation
   2 H2O + 2 GTP + PAS_chr2-1_0454_translocate_2 → H+ + 2 Phosphate + 2 GDP + PAS_chr2-1_0454_translocate_3  (cytoplasm)

11766. PAS_chr2-1_0466_Post_translation_PSTA_sec_RAC_complex
   PAS_chr2-1_0466_peptide → PAS_chr2-1_0466_translocate_1  (cytoplasm)

11767. PAS_chr2-1_0466_Post_translation_PSTA_sec_Ssa1_Ydj1_Snl1_complex
   H2O + ATP + PAS_chr2-1_0466_translocate_1 → H+ + Phosphate + ADP + PAS_chr2-1_0466_translocate_2  (cytoplasm)

11768. PAS_chr2-1_0466_Post_translation_PSTA_sec_SEC61SEC63C_complex
   PAS_chr2-1_0466_translocate_2 → PAS_chr2-1_0466_translocate_3  (cytoplasm)

11769. PAS_chr2-1_0466_ERNG_NG_OSTC_complex ER N-glycosylation
   (Glc)3(GlcNAc)2(Man)9(PP-Dol)1 + PAS_chr2-1_0466 → Dolichyl phosphate + PAS_chr2-1_0466_G3M9  (endoplasmic reticulum)

11770. PAS_chr2-1_0466_ERNG_FLI_NG_Cwh41p_complex ER Glycan trimming I
   H2O + PAS_chr2-1_0466_G3M9 → D-Glucose + PAS_chr2-1_0466_G2M9  (endoplasmic reticulum)

11771. PAS_chr2-1_0466_ERNG_FLII_NG_Rot2p_complex ER Glycan trimming II
   H2O + PAS_chr2-1_0466_G2M9 → D-Glucose + PAS_chr2-1_0466_G1M9  (endoplasmic reticulum)

11772. PAS_chr2-1_0466_ERNG_FLIII_NG_Rot2p_complex ER Glycan trimming III
   H2O + PAS_chr2-1_0466_G1M9 → D-Glucose + PAS_chr2-1_0466_M9  (endoplasmic reticulum)

11773. PAS_chr2-1_0466_ERNG_FLIV_NG_Mns1p_complex ER demanosylation I
   H2O + PAS_chr2-1_0466_M9 → D-Mannose + PAS_chr2-1_0466_M8  (endoplasmic reticulum)

11774. PAS_chr2-1_0466_M8_COPII_TransM_ERGL1B_sec_Sec12p_Sar1p_Sec23p_Sec24p_Bet1p_Bos1p_complex Pre budding complex forming for soluble proteins
   H2O + GTP + PAS_chr2-1_0466_M8 → Phosphate + H+ + GDP + PAS_chr2-1_0466_M8_COP_coated  (endoplasmic reticulum)

11775. PAS_chr2-1_0466_M8_COPII_TransM_ERGL1B_sec_Sec12p_Sar1p_Shl23p_Lst1p_Bet1p_Bos1p_complex Pre budding complex forming for soluble proteins
   H2O + GTP + PAS_chr2-1_0466_M8 → Phosphate + H+ + GDP + PAS_chr2-1_0466_M8_COP_coated  (endoplasmic reticulum)

11776. PAS chr2-1 0466 M9 ERAD misfold sec Kar2p complex
   17 ATP + 17 H2O + PAS_chr2-1_0466_M9 → 17 ADP + 17 Phosphate + 17 H+ + PAS_chr2-1_0466_M9_misf  (endoplasmic reticulum)

11777. PAS chr2-1 0466 M9 ERAD2B
   PAS_chr2-1_0466_M9_misf → PAS_chr2-1_0466_M9_misf_G1  (endoplasmic reticulum)

11778. PAS_chr2-1_0466_M9_ER demanosylation_s_ERAD3A_sec_Mns1p_complex
   H2O + PAS_chr2-1_0466_M9_misf_G1 → D-Mannose + PAS_chr2-1_0466_M9_misf_G2  (endoplasmic reticulum)

11779. PAS_chr2-1_0466_M9_ERNG_FL_NG_Htm1p_Pdi1P complex ER demanosylation
   H2O + PAS_chr2-1_0466_M9_misf_G2 → D-Mannose + PAS_chr2-1_0466_M9_misf_G3  (endoplasmic reticulum)

11780. PAS chr2-1 0466 M9 GPImisfoldII
   PAS_chr2-1_0466_M9_misf_G3 → PAS_chr2-1_0466_M9_misf_G4  (endoplasmic reticulum)

11781. PAS_chr2-1_0466_M9_Survaliancecplx formation of misfoled protein_Yos9p_Hrd3p_Hrd1p_Usa1p_Der1p
   PAS_chr2-1_0466_M9_misf_G4 → PAS_chr2-1_0466_M9_misf_G5  (endoplasmic reticulum)

11782. PAS chr2-1 0466 M9 cycle accumulation
   PAS_chr2-1_0466_M9_misf → PAS_chr2-1_0466_M9_misf2  (endoplasmic reticulum)

11783. PAS chr2-1 0466 M9 cycle accumulation sec acc kar2p complex
   170 ATP + 170 H2O + PAS_chr2-1_0466_M9_misf2 → 170 ADP + 170 Phosphate + 170 H+ + PAS_chr2-1_0466_M9_misfolding_acc  (endoplasmic reticulum)

11784. PAS_chr2-1_0472 folding into c
   PAS_chr2-1_0472_peptide → PAS_chr2-1_0472_folding  (cytoplasm)

11785. PAS_chr2-1_0472 Misfolding
   PAS_chr2-1_0472_folding → PAS_chr2-1_0472_misfolding  (cytoplasm)

11786. PAS_chr2-1_0472 Misfolding
   PAS_chr2-1_0472_misfolding → PAS_chr2-1_0472_subunit  (cytoplasm)

11787. r_PAS_chr2-1_0472_subunit_degradation
   455 H2O + 455 ATP + PAS_chr2-1_0472_subunit → 455 H+ + 455 Phosphate + 11 L-Glutamine + 19 L-Glutamate + 455 ADP + 3 L-Methionine + 21 L-Serine + 35 L-Alanine + 18 L-Aspartate + 41 Glycine + 12 L-Asparagine + 7 L-Arginine + 6 L-Tryptophan + 8 L-Phenylalanine + 25 L-Lysine + 12 L-Tyrosine + 17 L-Threonine + 6 L-Cysteine + 29 L-Leucine + 7 L-Histidine + 37 L-Valine + 14 L-Proline + 23 L-Isoleucine  (cytoplasm)

11788. PAS_chr2-1_0473 folding into c
   PAS_chr2-1_0473_peptide → PAS_chr2-1_0473_folding  (cytoplasm)

11789. PAS_chr2-1_0473 Misfolding
   PAS_chr2-1_0473_folding → PAS_chr2-1_0473_misfolding  (cytoplasm)

11790. PAS_chr2-1_0473 Misfolding
   PAS_chr2-1_0473_misfolding → PAS_chr2-1_0473_subunit  (cytoplasm)

11791. r_PAS_chr2-1_0473_subunit_degradation
   604 H2O + 604 ATP + PAS_chr2-1_0473_subunit → 604 H+ + 604 Phosphate + 28 L-Glutamine + 32 L-Glutamate + 604 ADP + 6 L-Methionine + 42 L-Serine + 14 L-Alanine + 27 L-Aspartate + 29 Glycine + 22 L-Asparagine + 17 L-Arginine + 2 L-Tryptophan + 12 L-Phenylalanine + 29 L-Lysine + 21 L-Tyrosine + 29 L-Threonine + 4 L-Cysteine + 58 L-Leucine + 9 L-Histidine + 30 L-Valine + 23 L-Proline + 32 L-Isoleucine  (cytoplasm)

11792. PAS_chr2-1_0478 folding into c
   PAS_chr2-1_0478_peptide → PAS_chr2-1_0478_folding  (cytoplasm)

11793. PAS_chr2-1_0478 Misfolding
   PAS_chr2-1_0478_folding → PAS_chr2-1_0478_misfolding  (cytoplasm)

11794. PAS_chr2-1_0478 Misfolding
   PAS_chr2-1_0478_misfolding → PAS_chr2-1_0478_subunit  (cytoplasm)

11795. r_PAS_chr2-1_0478_subunit_degradation
   201 H2O + 201 ATP + PAS_chr2-1_0478_subunit → 201 H+ + 201 Phosphate + 8 L-Glutamine + 10 L-Glutamate + 201 ADP + 2 L-Methionine + 9 L-Serine + 13 L-Alanine + 11 L-Aspartate + 17 Glycine + 2 L-Asparagine + 10 L-Arginine + 4 L-Phenylalanine + 10 L-Lysine + 4 L-Tyrosine + 11 L-Threonine + 11 L-Leucine + 2 L-Histidine + 14 L-Valine + 5 L-Proline + 13 L-Isoleucine  (cytoplasm)

11796. PAS_chr2-1_0487 folding into c
   PAS_chr2-1_0487_peptide → PAS_chr2-1_0487_folding  (cytoplasm)

11797. PAS_chr2-1_0487 Misfolding
   PAS_chr2-1_0487_folding → PAS_chr2-1_0487_misfolding  (cytoplasm)

11798. PAS_chr2-1_0487 Misfolding
   PAS_chr2-1_0487_misfolding → PAS_chr2-1_0487_subunit  (cytoplasm)

11799. r_PAS_chr2-1_0487_subunit_degradation
   859 H2O + 859 ATP + PAS_chr2-1_0487_subunit → 859 H+ + 859 Phosphate + 26 L-Glutamine + 38 L-Glutamate + 859 ADP + 10 L-Methionine + 55 L-Serine + 26 L-Alanine + 51 L-Aspartate + 34 Glycine + 21 L-Asparagine + 26 L-Arginine + 13 L-Tryptophan + 39 L-Phenylalanine + 50 L-Lysine + 34 L-Tyrosine + 38 L-Threonine + 10 L-Cysteine + 64 L-Leucine + 15 L-Histidine + 41 L-Valine + 33 L-Proline + 38 L-Isoleucine  (cytoplasm)

11800. PAS_chr2-1_0489_Post_translation_PSTA_sec_RAC_complex
   PAS_chr2-1_0489_peptide → PAS_chr2-1_0489_translocate_1  (cytoplasm)

11801. PAS_chr2-1_0489_Post_translation_PSTA_sec_Ssa1_Ydj1_Snl1_complex
   H2O + ATP + PAS_chr2-1_0489_translocate_1 → H+ + Phosphate + ADP + PAS_chr2-1_0489_translocate_2  (cytoplasm)

11802. PAS_chr2-1_0489_Post_translation_PSTA_sec_SEC61SEC63C_complex
   PAS_chr2-1_0489_translocate_2 → PAS_chr2-1_0489_translocate_3  (cytoplasm)

11803. PAS_chr2-1_0489_OG_EROG_Pmt2p_Pmt5p_Pmt1p_Pmt6p_Pmt4p_complex ER O-glycosylation
   Dolichyl phosphate D-mannose + PAS_chr2-1_0489 → Dolichyl phosphate + PAS_chr2-1_0489_OG_M1  (endoplasmic reticulum)

11804. PAS_chr2-1_0489_OG_M1_ERNG_NG_OSTC_complex ER N-glycosylation
   (Glc)3(GlcNAc)2(Man)9(PP-Dol)1 + PAS_chr2-1_0489_OG_M1 → Dolichyl phosphate + PAS_chr2-1_0489_OG_M1_G3M9  (endoplasmic reticulum)

11805. PAS_chr2-1_0489_OG_M1_ERNG_FLI_NG_Cwh41p_complex ER Glycan trimming I
   H2O + PAS_chr2-1_0489_OG_M1_G3M9 → D-Glucose + PAS_chr2-1_0489_OG_M1_G2M9  (endoplasmic reticulum)

11806. PAS_chr2-1_0489_OG_M1_ERNG_FLII_NG_Rot2p_complex ER Glycan trimming II
   H2O + PAS_chr2-1_0489_OG_M1_G2M9 → D-Glucose + PAS_chr2-1_0489_OG_M1_G1M9  (endoplasmic reticulum)

11807. PAS_chr2-1_0489_OG_M1_ERNG_FLIII_NG_Rot2p_complex ER Glycan trimming III
   H2O + PAS_chr2-1_0489_OG_M1_G1M9 → D-Glucose + PAS_chr2-1_0489_OG_M1_M9  (endoplasmic reticulum)

11808. PAS_chr2-1_0489_OG_M1_ERNG_FLIV_NG_Mns1p_complex ER demanosylation I
   H2O + PAS_chr2-1_0489_OG_M1_M9 → D-Mannose + PAS_chr2-1_0489_OG_M1_M8  (endoplasmic reticulum)

11809. PAS_chr2-1_0489_OG_M1_M8_COPII_TransM_ERGL1B_sec_Sec12p_Sar1p_Sec23p_Sec24p_Bet1p_Bos1p_complex Pre budding complex forming for soluble proteins
   H2O + GTP + PAS_chr2-1_0489_OG_M1_M8 → Phosphate + H+ + GDP + PAS_chr2-1_0489_OG_M1_M8_COP_coated  (endoplasmic reticulum)

11810. PAS_chr2-1_0489_OG_M1_M8_COPII_TransM_ERGL1B_sec_Sec12p_Sar1p_Shl23p_Lst1p_Bet1p_Bos1p_complex Pre budding complex forming for soluble proteins
   H2O + GTP + PAS_chr2-1_0489_OG_M1_M8 → Phosphate + H+ + GDP + PAS_chr2-1_0489_OG_M1_M8_COP_coated  (endoplasmic reticulum)

11811. PAS chr2-1 0489 OG M1 M9 ERAD misfold sec Kar2p complex
   14 ATP + 14 H2O + PAS_chr2-1_0489_OG_M1_M9 → 14 ADP + 14 Phosphate + 14 H+ + PAS_chr2-1_0489_OG_M1_M9_misf  (endoplasmic reticulum)

11812. PAS chr2-1 0489 OG M1 M9 ERAD2B
   PAS_chr2-1_0489_OG_M1_M9_misf → PAS_chr2-1_0489_OG_M1_M9_misf_G1  (endoplasmic reticulum)

11813. PAS_chr2-1_0489_OG_M1_M9_ER demanosylation_s_ERAD3A_sec_Mns1p_complex
   H2O + PAS_chr2-1_0489_OG_M1_M9_misf_G1 → D-Mannose + PAS_chr2-1_0489_OG_M1_M9_misf_G2  (endoplasmic reticulum)

11814. PAS_chr2-1_0489_OG_M1_M9_ERNG_FL_NG_Htm1p_Pdi1P complex ER demanosylation
   H2O + PAS_chr2-1_0489_OG_M1_M9_misf_G2 → D-Mannose + PAS_chr2-1_0489_OG_M1_M9_misf_G3  (endoplasmic reticulum)

11815. PAS chr2-1 0489 OG M1 M9 GPImisfoldII
   PAS_chr2-1_0489_OG_M1_M9_misf_G3 → PAS_chr2-1_0489_OG_M1_M9_misf_G4  (endoplasmic reticulum)

11816. PAS_chr2-1_0489_OG_M1_M9_Survaliancecplx formation of misfoled protein_Yos9p_Hrd3p_Hrd1p_Usa1p_Der1p
   PAS_chr2-1_0489_OG_M1_M9_misf_G4 → PAS_chr2-1_0489_OG_M1_M9_misf_G5  (endoplasmic reticulum)

11817. PAS chr2-1 0489 OG M1 M9 cycle accumulation
   PAS_chr2-1_0489_OG_M1_M9_misf → PAS_chr2-1_0489_OG_M1_M9_misf2  (endoplasmic reticulum)

11818. PAS chr2-1 0489 OG M1 M9 cycle accumulation sec acc kar2p complex
   140 ATP + 140 H2O + PAS_chr2-1_0489_OG_M1_M9_misf2 → 140 ADP + 140 Phosphate + 140 H+ + PAS_chr2-1_0489_OG_M1_M9_misfolding_acc  (endoplasmic reticulum)

11819. PAS_chr2-1_0498_Post_translation_PSTA_sec_RAC_complex
   PAS_chr2-1_0498_peptide → PAS_chr2-1_0498_translocate_1  (cytoplasm)

11820. PAS_chr2-1_0498_Post_translation_PSTA_sec_Ssa1_Ydj1_Snl1_complex
   H2O + ATP + PAS_chr2-1_0498_translocate_1 → H+ + Phosphate + ADP + PAS_chr2-1_0498_translocate_2  (cytoplasm)

11821. PAS_chr2-1_0498_Post_translation_PSTA_sec_SEC61SEC63C_complex
   PAS_chr2-1_0498_translocate_2 → PAS_chr2-1_0498_translocate_3  (cytoplasm)

11822. PAS_chr2-1_0498_ERNG_NG_OSTC_complex ER N-glycosylation
   (Glc)3(GlcNAc)2(Man)9(PP-Dol)1 + PAS_chr2-1_0498 → Dolichyl phosphate + PAS_chr2-1_0498_G3M9  (endoplasmic reticulum)

11823. PAS_chr2-1_0498_ERNG_FLI_NG_Cwh41p_complex ER Glycan trimming I
   H2O + PAS_chr2-1_0498_G3M9 → D-Glucose + PAS_chr2-1_0498_G2M9  (endoplasmic reticulum)